357276.0 (lanl/friendlyNets): Terpenoid backbone biosynthesis
Organism: Phocaeicola dorei
12 reactions and 6 genes.
The model file names no subsystems; reactions are grouped by the subsystem or pathway that their identifiers have in BiGG, VMH, KEGG or MetaCyc, so a group may be only a fragment of its pathway.

- 2-C-methyl-D-erythritol4-phosphate + NADP <=> 1-deoxy-D-xylulose5-phosphate + NADPH + H+ in the cytosol. 1-Deoxy-D-xylulose-5-phosphate isomeroreductase (EC 1.1.1.267), encoded by GKD17_RS01980.
- CTP + 2-C-methyl-D-erythritol4-phosphate => PPi + 4--cytidine5-diphospho-2-C-methyl-D-erythritol in the cytosol. CTP: 2-C-Methyl-D-erythritol 4-phosphate cytidylyltransferase (EC 2.7.7.60), encoded by GKD17_RS18530.
- 4--cytidine5-diphospho-2-C-methyl-D-erythritol + ATP => ADP + H+ + 2-phospho-4--cytidine5-diphospho-2-C-methyl-D-erythritol in the cytosol. ATP:4-(Cytidine 5'-diphospho)-2-C-methyl-D-erythritol 2-phosphotransferase (EC 2.7.1.148), encoded by WP_008654653.1.
- 2-phospho-4--cytidine5-diphospho-2-C-methyl-D-erythritol <=> 2-C-methyl-D-erythritol2-4-cyclodiphosphate + CMP in the cytosol. 2-Phospho-4-(cytidine 5'-diphospho)-2-C-methyl-D-erythritol CMP-lyase (cyclizing) (EC 4.6.1.12), encoded by ispF.
- 2 H+ + 2-C-methyl-D-erythritol2-4-cyclodiphosphate + 2 Reducedferredoxin => H2O + 1-Hydroxy-2-methyl-2-butenyl 4-diphosphate + 2 Oxidizedferredoxin in the cytosol. (E)-4-hydroxy-3-methylbut-2-en-1-yl-diphosphate:oxidized ferredoxinoxidoreductase (hydrating) (EC 1.17.7.1), no gene assigned.
- 1-Hydroxy-2-methyl-2-butenyl 4-diphosphate + NADH + H+ => DMAPP + H2O + NAD in the cytosol. 1-hydroxy-2-methyl-2-(E)-butenyl 4-diphosphate reductase (dmpp) (EC 1.17.1.2), encoded by GKD17_RS03340.
- Isopentenyldiphosphate + DMAPP => Geranyldiphosphate + PPi + H+ in the cytosol. Dimethylallyl-diphosphate:isopentenyl-diphosphate (EC 2.5.1.1), no gene assigned.
- Isopentenyldiphosphate + Geranyldiphosphate => PPi + H+ + Farnesyldiphosphate in the cytosol. Geranyl-diphosphate:isopentenyl-diphosphate geranyltrans-transferase (EC 2.5.1.10), no gene assigned.
- Isopentenyldiphosphate + Farnesyldiphosphate => Geranylgeranyl diphosphate + PPi + H+ in the cytosol. trans,trans-Farnesyl-diphosphate:isopentenyl-diphosphate farnesyltranstransferase (EC 2.5.1.29), encoded by WP_087338369.1.
- 4 Isopentenyldiphosphate + Farnesyldiphosphate => 4 PPi + 4 H+ + all-trans-Heptaprenyl diphosphate in the cytosol. (2E,6E)-farnesyl-diphosphate:isopentenyl-diphosphate farnesyltranstransferase (adding 4 isopentenyl units) (EC 2.5.1.30), no gene assigned.
- NADPH + H+ + 1-Hydroxy-2-methyl-2-butenyl 4-diphosphate => H2O + NADP + Isopentenyldiphosphate in the cytosol. isopentenyl-diphosphate:NAD(P)+ oxidoreductase (EC 1.17.1.2), encoded by GKD17_RS03340.
- 7 Isopentenyldiphosphate + trans,trans,cis-Geranylgeranyl diphosphate => 7 PPi + 7 H+ + Bactoprenyl diphosphate in the cytosol. (2E,6E)-farnesyl-diphosphate:isopentenyl-diphosphate cistransferase (adding 8 isopentenyl units) (EC 2.5.1.31), no gene assigned.